One subsystem of EhellemATCC50504 (maureencarey/paradigm), a genome-scale metabolic model of an organism or community that the file does not name: 3 reactions.
The model file names no subsystems; reactions are grouped by the subsystem or pathway that their identifiers have in BiGG, VMH, KEGG or MetaCyc, so a group may be only a fragment of its pathway.

- CTP + H+ + 1-(9Z)-octadecenoyl,2-hexadecanoyl-sn-glycerol 3-phosphate → CDP-1-(11Z)-octadecenoyl,2-hexadecanoyl-sn-glycerol + Diphosphate in the cytoplasm. CDP-diacylglycerol synthase (18:1(9Z)/16:0), no gene assigned.
- H2O + 1-(9Z)-octadecenoyl,2-(9Z)-hexadecenoyl-sn-glycerol 3-phosphate → 1,2-Diacyl-sn-glycerol (1-(9Z)-octadecenoyl,2-(9Z)-hexadecenoyl, 18:1(9Z)/16:1(9Z)) + Phosphate in the cytoplasm. Phosphatidate phosphatase(18:1(9Z)/16:1(9Z)), no gene assigned.
- H2O + 1-(9Z)-octadecenoyl,2-hexadecanoyl-sn-glycerol 3-phosphate → 1,2-Diacyl-sn-glycerol (1-(9Z)-octadecenoyl,2-hexadecanoyl, 18:1(9Z)/16:0) + Phosphate in the cytoplasm. Phosphatidate phosphatase(18:1(9Z)/16:0), no gene assigned.

Subsystem: Phosphoglycerolipid metabolism